formaldehyde oxidation I in Klebsiella variicola
Subsystem of Klebsiella_variicola_Metacyc (JunGeng/Microbiota-D3), a genome-scale metabolic model of Klebsiella variicola. It holds 3 reactions and 3 genes.

1. glucose-6-phosphate dehydrogenase;glucose-6-phosphate 1-dehydrogenase;NADP+-dependent glucose-6-phosphate dehydrogenase, EC 1.1.1.49
   D-glucose-6-phosphate + NADP+ -> 6-phospho D-glucono-1,5-lactone + NADPH + H+  (system)
   Genes: WP_008804260.1

2. 6-phosphogluconolactonase, EC 3.1.1.31
   6-phospho D-glucono-1,5-lactone + H2O -> D-gluconate 6-phosphate + H+  (system)
   Genes: WP_016160516.1

3. phosphohexose isomerase;phosphoglucose isomerase;glucose-6-phosphate isomerase;Glucose-6-phosphate isomerase;glucose 6-phosphate isomerase, EC 5.3.1.9
   D-glucose-6-phosphate <-> beta-D-fructofuranose 6-phosphate  (system)
   Genes: WP_008807317.1